Arginine and proline metabolism in Streptomyces coelicolor A3(2)
Subsystem of model (kaist-sbml/gem), a genome-scale metabolic model of Streptomyces coelicolor A3(2). It holds 24 reactions and 21 genes.

1. adenosylmethionine decarboxylase, EC 4.1.1.50
   H+ + S-Adenosyl-L-methionine => CO2 + S-Adenosylmethioninamine  (cytoplasm)

2. aminopropylcadaverine synthase, EC 2.5.1, 2.5.1.16
   S-Adenosylmethioninamine + 1,5-Diaminopentane => 5-Methylthioadenosine + N-3-aminopropyl-1,5-diaminopentane + H+  (cytoplasm)
   Genes: SCO3655 or SCO2455

3. agmatine deiminase
   Agmatine + H2O => Ammonium + N-Carbamoylputrescine  (cytoplasm)
   Genes: SCO5527

4. N-carbamoylputrescine amidase
   N-Carbamoylputrescine + H2O + 2 H+ => CO2 + Ammonium + Putrescine  (cytoplasm)
   Genes: SCO6414

5. Putrescine Transaminase, EC 2.6.1.29, 2.6.1.82
   Putrescine + 2-Oxoglutarate => L-Glutamate + 4-Aminobutanal  (cytoplasm)
   Genes: SCO1284

6. Aminobutyraldehyde dehydrogenase, EC 1.2.1.-, 1.2.1.19, 1.2.1.3
   Nicotinamide adenine dinucleotide + H2O + 4-Aminobutanal => 2 H+ + 4-Aminobutanoate + Nicotinamide adenine dinucleotide - reduced  (cytoplasm)
   Genes: SCO5657 or SCO5666

7. glutamate 5-kinase, EC 2.7.2.11
   L-Glutamate + ATP => L-Glutamate 5-phosphate + ADP  (cytoplasm)
   Genes: SCO2587

8. glutamate-5-semialdehyde dehydrogenase, EC 1.2.1.41
   Nicotinamide adenine dinucleotide phosphate - reduced + L-Glutamate 5-phosphate + H+ => Nicotinamide adenine dinucleotide phosphate + Phosphate + L-Glutamate 5-semialdehyde  (cytoplasm)
   Genes: SCO2585

9. L-glutamate 5-semialdehyde dehydratase (spontaneous)
   L-Glutamate 5-semialdehyde => H+ + 1-Pyrroline-5-carboxylate + H2O  (cytoplasm)
   Genes: none (spontaneous)

10. 1-pyrroline-5-carboxylate dehydrogenase, EC 1.2.1.88, 1.5.1.12
   Nicotinamide adenine dinucleotide + 1-Pyrroline-5-carboxylate + 2 H2O => Nicotinamide adenine dinucleotide - reduced + H+ + L-Glutamate  (cytoplasm)
   Genes: SCO5520

11. ornithine transacetylase, EC 2.3.1.35
   N2-Acetyl-L-ornithine + L-Glutamate <=> Ornithine + N-Acetyl-L-glutamate  (cytoplasm)
   Genes: SCO1579

12. ornithine carbamoyltransferase (irreversible)
   Ornithine + Carbamoyl phosphate => L-Citrulline + Phosphate + H+  (cytoplasm)
   Genes: SCO5976

13. Ornithine Decarboxylase, EC 4.1.1.17
   H+ + Ornithine => Putrescine + CO2  (cytoplasm)
   Genes: SCO6035

14. ornithine transaminase, EC 2.6.1.13
   Ornithine + 2-Oxoglutarate => L-Glutamate + L-Glutamate 5-semialdehyde  (cytoplasm)
   Genes: SCO1223

15. L-Glutamate 5-semialdehyde:NAD+ oxidoreductase, EC 1.2.1.88, 1.5.1.12
   Nicotinamide adenine dinucleotide + L-Glutamate 5-semialdehyde + H2O => Nicotinamide adenine dinucleotide - reduced + 2 H+ + L-Glutamate  (cytoplasm)
   Genes: SCO5520

16. pyrroline-5-carboxylate reductase, EC 1.5.1.2
   2 H+ + 1-Pyrroline-5-carboxylate + Nicotinamide adenine dinucleotide phosphate - reduced => L-Proline + Nicotinamide adenine dinucleotide phosphate  (cytoplasm)
   Genes: SCO3337

17. Proline dehydrogenase, EC 1.5.-.-, 1.5.99.8
   Flavin adenine dinucleotide oxidized + L-Proline => Flavin adenine dinucleotide reduced + 1-Pyrroline-5-carboxylate + H+  (cytoplasm)

18. agmatinase, EC 3.5.3.11
   Agmatine + H2O => Putrescine + Urea  (cytoplasm)
   Genes: SCO2770

19. aminopeptidase (pro-gly)
   H2O + L-Prolinylglycine => L-Proline + Glycine  (cytoplasm)
   Genes: SCO2018 or SCO2635 or SCO2643

20. L-hydroxyproline reductase (NADP), EC 1.5.1.12, 1.5.1.2
   Nicotinamide adenine dinucleotide phosphate - reduced + 2 H+ + L-1-Pyrroline-3-hydroxy-5-carboxylate => Nicotinamide adenine dinucleotide phosphate + trans-4-Hydroxy-L-proline  (cytoplasm)
   Genes: SCO3337

21. L-1-pyrroline-3-hydroxy-5-carboxylate dehydrogenase, EC 1.2.1.88, 1.5.1, 1.5.1.12
   Nicotinamide adenine dinucleotide + L-1-Pyrroline-3-hydroxy-5-carboxylate + 2 H2O => L-erythro-4-Hydroxyglutamate + H+ + Nicotinamide adenine dinucleotide - reduced  (cytoplasm)
   Genes: SCO5520

22. L-erythro-4-Hydroxyglutamate:2-oxoglutarate aminotransferase, EC 2.6.1.23
   L-erythro-4-Hydroxyglutamate + 2-Oxoglutarate => L-Glutamate + 4-Hydroxy-2-oxoglutarate  (cytoplasm)
   Genes: SCO4645 or SCO3658

23. L-1-Pyrroline-3-hydroxy-5-carboxylate spontaneous conversion to L-4-Hydroxyglutamate semialdehyde
   H+ + L-1-Pyrroline-3-hydroxy-5-carboxylate + H2O <=> L-4-Hydroxyglutamate semialdehyde  (cytoplasm)
   Genes: none (spontaneous)

24. L-4-hydroxyglutamate semialdehyde dehydrogenase, EC 1.2.1, 1.2.1.88
   Nicotinamide adenine dinucleotide + L-4-Hydroxyglutamate semialdehyde + H2O => L-erythro-4-Hydroxyglutamate + 2 H+ + Nicotinamide adenine dinucleotide - reduced  (cytoplasm)
   Genes: SCO5520

Genes: SCO5520, SCO5657, SCO5666, SCO5527, SCO2770, SCO2018, SCO2635, SCO2643, SCO3655, SCO2455, SCO6414, SCO4645, SCO3658, SCO2585, SCO2587, SCO3337, SCO5976, SCO6035, SCO1223, SCO1579, SCO1284